One subsystem of Anabaena_variabilis_ATCC_29413_net_KBase_model (jackmeersman/ComputationalBiologyResearch), a genome-scale metabolic model of Trichormus variabilis ATCC 29413: 7 reactions and 5 genes.
The model file names no subsystems; reactions are grouped by the subsystem or pathway that their identifiers have in BiGG, VMH, KEGG or MetaCyc, so a group may be only a fragment of its pathway.

1. UDP N acetylmuramoyl L alanyl D glutamate L lysine gamma ligase ADP forming, EC 6.3.2.7
   ATP + L-Lysine + UDP-N-acetylmuramoyl-L-alanyl-D-glutamate <-> ADP + Phosphate + H+ + UDP-N-acetylmuramoyl-L-alanyl-D-glutamyl-L-lysine  (cytosol_0)
   Genes: kb|g.472.peg.962

2. Undecaprenyl-diphosphate phosphohydrolase, EC 3.6.1.27
   H2O + Bactoprenyl diphosphate -> Phosphate + 2 H+ + Undecaprenylphosphate  (cytosol_0)
   Genes: kb|g.472.peg.5198

3. UDPMurAcoyl L Ala D gamma Glu L Lys D Ala D Ala undecaprenyl phosphate phospho N acetylmuramoyl pentapeptide transferase, EC 2.7.8.13
   Undecaprenylphosphate + UDPMurAc(oyl-L-Ala-D-gamma-Glu-L-Lys-D-Ala-D-Ala) <-> UMP + MurAc(oyl-L-Ala-D-gamma-Glu-L-Lys-D-Ala-D-Ala)-diphospho- undecaprenol  (cytosol_0)
   Genes: kb|g.472.peg.1879

4. UDP N acetylmuramoyl L alanyl gamma D glutamyl meso 2 6 diaminopimeloyl D alanyl D alanine undecaprenyl phosphate phospho N acetylmuramoyl pentapeptide transferase, EC 2.7.8.13
   Undecaprenylphosphate + UDP-N-acetylmuramoyl-L-alanyl-D-glutamyl-6-carboxy-L-lysyl-D-alanyl- D-alanine <-> UMP + Undecaprenyl-diphospho-N-acetylmuramoyl-L-alanyl-D-glutamyl-meso-2-6-diaminopimeloyl-D-alanyl-D-alanine  (cytosol_0)
   Genes: kb|g.472.peg.1879

5. UDP N acetyl D glucosamine undecaprenyl diphospho N acetylmuramoyl L alanyl gamma D glutamyl meso 2 6 diaminopimeloyl D alanyl D alanine 4 beta N acetylglucosaminlytransferase, EC 2.4.1.227
   UDP-N-acetylglucosamine + Undecaprenyl-diphospho-N-acetylmuramoyl-L-alanyl-D-glutamyl-meso-2-6-diaminopimeloyl-D-alanyl-D-alanine <-> UDP + Undecaprenyl-diphospho-N-acetylmuramoyl--N-acetylglucosamine-L-ala-D-glu-meso-2-6-diaminopimeloyl-D-ala-D-ala  (cytosol_0)
   Genes: kb|g.472.peg.432

6. UDP N acetyl D glucosamine N acetyl alpha D muramyloyl L Ala gamma D Glu L Lys D Ala D Ala diphosphoundecaprenol 4 beta N acetylglucosaminlytransferase, EC 2.4.1.227
   UDP-N-acetylglucosamine + MurAc(oyl-L-Ala-D-gamma-Glu-L-Lys-D-Ala-D-Ala)-diphospho- undecaprenol <-> UDP + Undecaprenyl-diphospho-N-acetylmuramoyl-(N-acetylglucosamine)-L-alanyl-gamma-D-glutamyl-L-lysyl-D-alanyl-D-alanine  (cytosol_0)
   Genes: kb|g.472.peg.432

7. Undecaprenyl diphospho N acetylmuramoyl N acetylglucosamine L alanyl gamma D glutamyl L lysyl D alanyl D alanine ammonia ligase ADP forming, EC 6.3.5.-
   ATP + NH3 + Undecaprenyl-diphospho-N-acetylmuramoyl-(N-acetylglucosamine)-L-alanyl-gamma-D-glutamyl-L-lysyl-D-alanyl-D-alanine -> ADP + Phosphate + H+ + Undecaprenyl-diphospho-N-acetylmuramoyl-(N-acetylglucosamine)-L-alanyl-D-isoglutaminyl-L-lysyl-D-alanyl-D-alanine  (cytosol_0)
   Genes: kb|g.472.peg.4906

Subsystem: Peptidoglycan biosynthesis